# Triacylglycerol metabolism TG(12:0/14:0/25:0) (PW007788)

Organism: Saccharomyces cerevisiae S288C
Source: YMDB

## Proteins
Diacylglycerol O-acyltransferase 1 (DGA1, YOR245C, Q08650); Probable 1-acyl-sn-glycerol-3-phosphate acyltransferase (SLC1, YDL052C, P33333); Glycerol-3-phosphate O-acyltransferase 1 (GPT1, YBL011W, P32784); Glycerol-3-phosphate O-acyltransferase 2 (GPT2, YKR067W, P36148); Lysophospholipid acyltransferase (ALE1, YOR175C, Q08548); CTP-dependent diacylglycerol kinase 1 (DGK1, YOR311C, Q12382); Sterol esterase TGL1 (TGL1, YKL140W, P34163); Lipase 2 (TGL2, YDR058C, P54857); Lipase 3 (TGL3, YMR313C, P40308); Lipase 5 (TGL5, YOR081C, Q12043); Lipase 4 (TGL4, YKR089C, P36165); Monoglyceride lipase (YJU3, YKL094W, P28321); Phosphatidic acid phosphohydrolase 1 (PAH1, YMR165C, P32567); Lysophosphatidic acid:oleoyl-CoA acyltransferase 1 (LOA1, YPR139C, Q06508)

## Metabolites
Coenzyme A; CDP; Palmitic acid; Glycerol 3-phosphate; Cytidine triphosphate; Glycerol; cerotic acid; hydron; water; phosphate; PA(16:0/16:1(9Z)); DG(12:0/14:0/0:0); LPA(12:0/0:0); MG(25:0/0:0/0:0); PA(12:0/14:0); TG(12:0/14:0/25:0)

## Reactions of these enzymes among the pathway's metabolites
1. DG(12:0/14:0/0:0) + Cytidine triphosphate => PA(12:0/14:0) + Hydrogen Ion + CDP; enzyme: CTP-dependent diacylglycerol kinase 1 (DGK1)
2. PA(12:0/14:0) + Water => DG(12:0/14:0/0:0) + Phosphate; enzyme: Phosphatidic acid phosphohydrolase 1 (PAH1)
3. DG(12:0/14:0/0:0) + water => hydron + Palmitic acid + MG(25:0/0:0/0:0); enzyme: Lipase 3 (TGL3)
4. MG(25:0/0:0/0:0) + water => Palmitic acid + hydron + Glycerol; enzyme: Monoglyceride lipase (YJU3)